Cardiolipin Biosynthesis CL(10:0/13:0/i-13:0/16:0) (SMP0599114)

Organism: Rattus norvegicus
Category: Metabolite Pathway / Metabolic
Propagated by homology from SMP0177253

Summary:
Cardiolipin (CL) is an important component of the inner mitochondrial membrane where it constitutes about 20% of the total lipid composition. It is essential for the optimal function of numerous enzymes that are involved in mitochondrial energy metabolism (Wikipedia). Cardiolipin biosynthesis occurs mainly in the mitochondria, but there also exists an alternative synthesis route for CDP-diacylglycerol that takes place in the endoplasmic reticulum. This second route may supplement this pathway. All membrane-localized enzymes are coloured dark green in the image. First, dihydroxyacetone phosphate (or glycerone phosphate) from glycolysis is used by the cytosolic enzyme glycerol-3-phosphate dehydrogenase [NAD(+)] to synthesize sn-glycerol 3-phosphate. Second, the mitochondrial outer membrane enzyme glycerol-3-phosphate acyltransferase esterifies an acyl-group to the sn-1 position of sn-glycerol 3-phosphate to form 1-acyl-sn-glycerol 3-phosphate (lysophosphatidic acid or LPA). Third, the enzyme 1-acyl-sn-glycerol-3-phosphate acyltransferase converts LPA into phosphatidic acid (PA or 1,2-diacyl-sn-glycerol 3-phosphate) by esterifying an acyl-group to the sn-2 position of the glycerol backbone. PA is then transferred to the inner mitochondrial membrane to continue cardiolipin synthesis. Fourth, magnesium-dependent phosphatidate cytidylyltransferase catalyzes the conversion of PA into CDP-diacylglycerol. Fifth, CDP-diacylglycerol--glycerol-3-phosphate 3-phosphatidyltransferase synthesizes phosphatidylglycerophosphate (PGP). Sixth, phosphatidylglycerophosphatase and protein-tyrosine phosphatase dephosphorylates PGP to form phosphatidylglycerol (PG). Last, cardiolipin synthase catalyzes the synthesis of cardiolipin by transferring a phosphatidyl group from a second CDP-diacylglycerol to PG. It requires a divalent metal cation cofactor.

References:
PMID 15057822, PMID 22673903, PMID 15489334, PMID 15632090